One subsystem of G177_carveme (liaochen1988/Deep_learning_metabolomics_Sergei), a genome-scale metabolic model of an organism or community that the file does not name: 16 reactions and 6 genes.
The model file names no subsystems; reactions are grouped by the subsystem or pathway that their identifiers have in BiGG, VMH, KEGG or MetaCyc, so a group may be only a fragment of its pathway.

reaction | equation | compartment | EC | gene rule | PMID
Acetylornithine deacetylase | N2-Acetyl-L-ornithine + H2O -> Acetate + Ornithine | cytosol | 3.5.1.14, 3.5.1.16 | PFFPKHCH_01198 | -
Ornithine carbamoyltransferase | Carbamoyl phosphate + Ornithine <-> L-Citrulline + H+ + Phosphate | cytosol | 2.1.3.3 | PFFPKHCH_01135 | -
Argininosuccinate synthase | L-Aspartate + ATP + L-Citrulline -> AMP + N(omega)-(L-Arginino)succinate + H+ + Diphosphate | cytosol | 6.3.4.5 | - | -
Argininosuccinate lyase | N(omega)-(L-Arginino)succinate <-> L-Arginine + Fumarate | cytosol | 4.3.2.1 | - | -
Ornithine transaminase | 2-Oxoglutarate + Ornithine <-> L-Glutamate 5-semialdehyde + L-Glutamate | cytosol | 2.6.1.13 | PFFPKHCH_00792 | -
N-acetylglutamate synthase | Acetyl-CoA + L-Glutamate -> N-Acetyl-L-glutamate + CoA + H+ | cytosol | 2.3.1.1 | - | -
Acetylornithine transaminase | N2-Acetyl-L-ornithine + 2-Oxoglutarate <-> N-Acetyl-L-glutamate 5-semialdehyde + L-Glutamate | cytosol | 2.6.1.11 | PFFPKHCH_00792 | -
N-acetylornithine deacetylase | N-Acetyl-L-glutamate 5-semialdehyde + H2O -> Acetate + L-Glutamate 5-semialdehyde | cytosol | - | PFFPKHCH_01198 | -
Ornithine cyclodeaminase | Ornithine <-> Ammonium + L-Proline | cytosol | 4.3.1.12 | - | -
Proline dehydrogenase | FAD + L-Proline -> 1-Pyrroline-5-carboxylate + FADH2 + H+ | cytosol | 1.5.-.-, 1.5.99.8 | PFFPKHCH_00758 | -
1-pyrroline-5-carboxylate dehydrogenase | 1-Pyrroline-5-carboxylate + 2 H2O + NAD+ -> L-Glutamate + H+ + NADH | cytosol | 1.2.1.88, 1.5.1.12 | PFFPKHCH_00758 | -
Pyrroline-5-carboxylate reductase | 1-Pyrroline-5-carboxylate + 2 H+ + NADPH -> NADP+ + L-Proline | cytosol | 1.5.1.2 | PFFPKHCH_00195 | -
Pyrroline-5-carboxylate reductase(nadh) | 1-Pyrroline-5-carboxylate + 2 H+ + NADH -> NAD+ + L-Proline | cytosol | 1.5.1.2, 1.5.99.8 | PFFPKHCH_00195 | -
Carbamoyl-phosphate synthase (glutamine-hydrolysing) | 2 ATP + L-Glutamine + H2O + Bicarbonate -> 2 ADP + Carbamoyl phosphate + L-Glutamate + 2 H+ + Phosphate | cytosol | 6.3.5.5 | PFFPKHCH_01304 | -
Trans-4-Hydroxy-L-proline:NAD+ 5-oxidoreductase Arginine and proline metabolism EC:1.5.1.2 | Trans 4 Hydroxy L proline + NAD+ <-> L 1 Pyrroline 3 hydroxy 5 carboxylate + 2 H+ + NADH | cytosol | 1.5.1.12, 1.5.1.2 | PFFPKHCH_00758 | -
L-1-pyrroline-3-hydroxy-5-carboxylate dehydrogenase | L 1 Pyrroline 3 hydroxy 5 carboxylate + 2 H2O + NAD+ -> L erythro 4 Hydroxyglutamate + H+ + NADH | cytosol | 1.2.1.88, 1.5.1.12 | PFFPKHCH_00758 | -

Subsystem: Arginine and proline metabolism